One subsystem of AGORA2 Escherichia coli 2722950, a genome-scale metabolic model of Escherichia coli 2722950, version 2.01: 16 reactions and 20 genes.

- 2-Deoxy-5-hydroxymethylcytidine-5-diphosphate + ATP <=> 2-Deoxy-5-hydroxymethylcytidine-5-triphosphate + ADP in the cytosol. ATP:2-deoxy-5-hydroxymethylcytidine-5-diphosphate phosphotransferase, encoded by WP_000963837.1.
- cytosine + H2O + H+ => Ammonium + uracil in the cytosol. Cytosine Deaminase (EC 3.5.4.1), encoded by WP_001301240.1 or EC2722950_RS03140.
- phosphate + Uridine <=> alpha-D-Ribose 1-phosphate + uracil in the cytosol. Pyrimidine-Nucleoside Phosphorylase (Uracil) (EC 2.4.2.2, 2.4.2.3), encoded by WP_000045177.1 or EC2722950_RS22070.
- dCTP + 2 H2O => dUMP + Ammonium + Diphosphate in the cytosol. dCTP aminohydrolase (dUMP-forming), encoded by EC2722950_RS13140 or WP_000553555.1.
- dUMP + H2O => Deoxyuridine + phosphate in the cytosol. 5-Nucleotidase (dUMP) (EC 3.1.3.5, 3.1.3.89), encoded by EC2722950_RS03920 or EC2722950_RS15820.
- 5,6-dihydrouracil + H2O => N-carbamoyl-beta-alaninate + H+ in the cytosol. Dihydropyrimidinase (5, 6-Dihydrouracil) (EC 3.5.2.2), encoded by WP_001738392.1 or (EC2722950_RS23800 or EC2722950_RS00010).
- 5,6-dihydrothymine + H2O => 3-Ureidoisobutyrate + H+ in the cytosol. Dihydropyrimidinase (Dihydrothymine) (EC 3.5.2.2), encoded by WP_001738392.1 or (EC2722950_RS00010 or EC2722950_RS23800).
- dUTP + H2O => dUMP + H+ + Diphosphate in the cytosol. DUTP Diphosphatase (EC 3.6.1.-, 3.6.1.23, 3.6.1.9), encoded by (WP_000976073.1 or EC2722950_RS21050) or (WP_001295291.1 or EC2722950_RS18075 or WP_001281927.1).
- 5-Methylcytosine + H2O + H+ => Ammonium + Thymine in the cytosol. 5-Methylcytosine aminohydrolase (EC 3.5.4.1), encoded by EC2722950_RS03140 or WP_001301240.1.
- phosphate + Thymidine <=> 2-Deoxy-D-ribose 1-phosphate + Thymine in the cytosol. Thymidine Phosphorylase (EC 2.4.2.2, 2.4.2.4), encoded by EC2722950_RS25095 or WP_000477811.1.
- H2O + UMP => phosphate + Uridine in the cytosol. 5-Nucleotidase (UMP) (EC 3.1.3.5), encoded by EC2722950_RS03920.
- dCMP + H2O => Deoxycytidine + phosphate in the cytosol. 5-Nucleotidase (dCMP) (EC 3.1.3.5, 3.1.3.89), encoded by EC2722950_RS03920.
- Deoxycytidine + H2O + H+ => Deoxyuridine + Ammonium in the cytosol. Deoxycytidine Deaminase (EC 3.5.4.5), encoded by (WP_000553555.1 or EC2722950_RS13140) or EC2722950_RS04160.
- CMP + H2O => Cytidine + phosphate in the cytosol. 5-Nucleotidase (CMP) (EC 3.1.3.5, 3.1.3.91), encoded by EC2722950_RS03920.
- Cytidine + H2O + H+ => Ammonium + Uridine in the cytosol. Cytidine Deaminase (EC 3.5.4.5), encoded by (WP_000553555.1 or EC2722950_RS13140) or EC2722950_RS04160.
- dTMP + H2O => phosphate + Thymidine in the cytosol. 5-Nucleotidase (dTMP) (EC 3.1.3.35, 3.1.3.5, 3.1.3.89), encoded by EC2722950_RS03920.

Subsystem: Pyrimidine catabolism